One subsystem of Lactobacillus silagei JCM 19001 (Tjmoutinho/Lactobacillus), a genome-scale metabolic model of Secundilactobacillus silagei JCM 19001: 13 reactions and 4 genes.
The model file names no subsystems; reactions are grouped by the subsystem or pathway that their identifiers have in BiGG, VMH, KEGG or MetaCyc, so a group may be only a fragment of its pathway.

1. (S)-3-Hydroxyhexadecanoyl-CoA:NAD+ oxidoreductase, EC 1.1.1.211, 1.1.1.35
   NAD + (S)-3-Hydroxyhexadecanoyl-CoA ⇌ NADH + H+ + 3-Oxopalmitoyl-CoA  (cytosol)
   Genes: (1302250_._3_._peg_._2660 or 1302250_._3_._peg_._290 or 1302250_._3_._peg_._333) or (1302250_._3_._peg_._2660 or 1302250_._3_._peg_._290 or 1302250_._3_._peg_._333)

2. myristoyl-CoA:acetylCoA C-myristoyltransferase, EC 2.3.1.155, 2.3.1.16
   Acetyl-CoA + Myristoyl-CoA ⇌ CoA + 3-Oxopalmitoyl-CoA  (cytosol)
   Genes: 1302250_._3_._peg_._3349

3. Hexanoyl-CoA:acetyl-CoA C-acyltransferase, EC 2.3.1.16
   Acetyl-CoA + Hexanoyl-CoA ⇌ CoA + 3-Oxooctanoyl-CoA  (cytosol)
   Genes: 1302250_._3_._peg_._3349

4. (S)-Hydroxyoctanoyl-CoA:NAD+ oxidoreductase, EC 1.1.1.211, 1.1.1.35
   NAD + (S)-Hydroxyoctanoyl-CoA ⇌ NADH + H+ + 3-Oxooctanoyl-CoA  (cytosol)
   Genes: (1302250_._3_._peg_._2660 or 1302250_._3_._peg_._290 or 1302250_._3_._peg_._333) or (1302250_._3_._peg_._2660 or 1302250_._3_._peg_._290 or 1302250_._3_._peg_._333)

5. (S)-3-Hydroxytetradecanoyl-CoA:NAD+ oxidoreductase, EC 1.1.1.211, 1.1.1.35
   NAD + (S)-3-Hydroxytetradecanoyl-CoA ⇌ NADH + H+ + 3-Oxotetradecanoyl-CoA  (cytosol)
   Genes: (1302250_._3_._peg_._2660 or 1302250_._3_._peg_._290 or 1302250_._3_._peg_._333) or (1302250_._3_._peg_._2660 or 1302250_._3_._peg_._290 or 1302250_._3_._peg_._333)

6. Lauroyl-CoA:acetyl-CoA C-acyltransferase, EC 2.3.1.16
   Acetyl-CoA + Lauroyl-CoA ⇌ CoA + 3-Oxotetradecanoyl-CoA  (cytosol)
   Genes: 1302250_._3_._peg_._3349

7. (S)-Hydroxydecanoyl-CoA:NAD+ oxidoreductase, EC 1.1.1.211, 1.1.1.35
   NAD + (S)-Hydroxydecanoyl-CoA ⇌ NADH + H+ + 3-Oxodecanoyl-CoA  (cytosol)
   Genes: (1302250_._3_._peg_._2660 or 1302250_._3_._peg_._290 or 1302250_._3_._peg_._333) or (1302250_._3_._peg_._2660 or 1302250_._3_._peg_._290 or 1302250_._3_._peg_._333)

8. Octanoyl-CoA:acetyl-CoA C-acyltransferase, EC 2.3.1.16
   Acetyl-CoA + Octanoyl-CoA ⇌ CoA + 3-Oxodecanoyl-CoA  (cytosol)
   Genes: 1302250_._3_._peg_._3349

9. Decanoyl-CoA:acetyl-CoA C-acyltransferase, EC 2.3.1.16
   Acetyl-CoA + Decanoyl-CoA ⇌ CoA + 3-Oxododecanoyl-CoA  (cytosol)
   Genes: 1302250_._3_._peg_._3349

10. (S)-3-Hydroxydodecanoyl-CoA:NAD+ oxidoreductase, EC 1.1.1.211, 1.1.1.35
   NAD + (S)-3-Hydroxydodecanoyl-CoA ⇌ NADH + H+ + 3-Oxododecanoyl-CoA  (cytosol)
   Genes: (1302250_._3_._peg_._2660 or 1302250_._3_._peg_._290 or 1302250_._3_._peg_._333) or (1302250_._3_._peg_._2660 or 1302250_._3_._peg_._290 or 1302250_._3_._peg_._333)

11. (3S)-3-Hydroxyacyl-CoA:NAD+ oxidoreductase, EC 1.1.1.-, 1.1.1.211, 1.1.1.35
   NAD + (S)-3-Hydroxyacyl-CoA ⇌ NADH + H+ + 3-Oxoacyl-CoA  (cytosol)
   Genes: 1302250_._3_._peg_._2660 or 1302250_._3_._peg_._290 or 1302250_._3_._peg_._333

12. (S)-Hydroxyhexanoyl-CoA:NAD+ oxidoreductase, EC 1.1.1.211, 1.1.1.35
   NAD + (S)-Hydroxyhexanoyl-CoA ⇌ NADH + H+ + 3-Oxohexanoyl-CoA  (cytosol)
   Genes: (1302250_._3_._peg_._2660 or 1302250_._3_._peg_._290 or 1302250_._3_._peg_._333) or (1302250_._3_._peg_._2660 or 1302250_._3_._peg_._290 or 1302250_._3_._peg_._333)

13. butanoyl-CoA:acetyl-CoA C-butanoyltransferase, EC 2.3.1.16, 2.3.1.9
   Acetyl-CoA + Butyryl-CoA ⇌ CoA + 3-Oxohexanoyl-CoA  (cytosol)
   Genes: 1302250_._3_._peg_._3349 or 1302250_._3_._peg_._3349

Genes: 1302250_._3_._peg_._2660, 1302250_._3_._peg_._290, 1302250_._3_._peg_._333, 1302250_._3_._peg_._3349

Subsystem: Fatty acid elongation